valproate beta-oxidation in an organism or community that the file does not name
Subsystem of filtered-Reactions.tbl (DriesClose/Validation-PaRMMoSaHN), a genome-scale metabolic model of an organism or community that the file does not name. It holds 19 reactions and 2 genes.

1. Succinyl-CoA:acetyl-CoA C-acyltransferase, EC 2.3.1.9, 2.3.1.16
   CoA + 3-Oxoadipyl-CoA -> Acetyl-CoA + Succinyl-CoA  (cytosol)
   Genes: EABAIN_08110 or EABAIN_09725

2. acetyl-CoA:propanoyl-CoA 2-C-acetyltransferase, EC 2.3.1.9, 2.3.1.16
   Acetyl-CoA + Propionyl-CoA <-> CoA + 2-Methylacetoacetyl-CoA  (cytosol)
   Genes: EABAIN_08110 or EABAIN_09725

3. butanoyl-CoA:acetyl-CoA C-butanoyltransferase, EC 2.3.1.9, 2.3.1.16
   Acetyl-CoA + Butyryl-CoA <-> CoA + 3-Oxohexanoyl-CoA  (cytosol)
   Genes: EABAIN_08110 or EABAIN_09725

4. Octanoyl-CoA:acetyl-CoA C-acyltransferase, EC 2.3.1.9, 2.3.1.16
   Acetyl-CoA + Octanoyl-CoA <-> CoA + 3-Oxodecanoyl-CoA  (cytosol)
   Genes: EABAIN_08110 or EABAIN_09725

5. myristoyl-CoA:acetylCoA C-myristoyltransferase, EC 2.3.1.9, 2.3.1.16
   Acetyl-CoA + Myristoyl-CoA <-> CoA + 3-Oxopalmitoyl-CoA  (cytosol)
   Genes: EABAIN_08110 or EABAIN_09725

6. Decanoyl-CoA:acetyl-CoA C-acyltransferase, EC 2.3.1.9, 2.3.1.16
   Acetyl-CoA + Decanoyl-CoA <-> CoA + 3-Oxododecanoyl-CoA  (cytosol)
   Genes: EABAIN_08110 or EABAIN_09725

7. Hexanoyl-CoA:acetyl-CoA C-acyltransferase, EC 2.3.1.9, 2.3.1.16
   Acetyl-CoA + Hexanoyl-CoA <-> CoA + 3-Oxooctanoyl-CoA  (cytosol)
   Genes: EABAIN_08110 or EABAIN_09725

8. rxn03796, EC 2.3.1.9, 2.3.1.16
   CoA + Benzoyl acetyl-CoA <-> H+ + Acetyl-CoA + Benzoyl-CoA  (cytosol)
   Genes: EABAIN_08110 or EABAIN_09725

9. Acyl-CoA:acetyl-CoA C-acyltransferase, EC 2.3.1.9, 2.3.1.16
   Acetyl-CoA + Acyl-CoA <-> CoA + 3-Oxoacyl-CoA  (cytosol)
   Genes: EABAIN_08110 or EABAIN_09725

10. Lauroyl-CoA:acetyl-CoA C-acyltransferase, EC 2.3.1.9, 2.3.1.16
   Acetyl-CoA + Lauroyl-CoA <-> CoA + 3-Oxotetradecanoyl-CoA  (cytosol)
   Genes: EABAIN_08110 or EABAIN_09725

11. rxn07681, EC 2.3.1.9, 2.3.1.16
   Acetyl-CoA + OPC6-CoA <-> CoA + 3-Oxo-OPC8-CoA  (cytosol)
   Genes: EABAIN_08110 or EABAIN_09725

12. rxn07685, EC 2.3.1.9, 2.3.1.16
   Acetyl-CoA + OPC4-CoA <-> CoA + 3-Oxo-OPC6-CoA  (cytosol)
   Genes: EABAIN_08110 or EABAIN_09725

13. rxn07689, EC 2.3.1.9, 2.3.1.16
   Acetyl-CoA + (+)-7-Isojasmonic acid CoA <-> CoA + 3-Oxo-OPC4-CoA  (cytosol)
   Genes: EABAIN_08110 or EABAIN_09725

14. rxn07727, EC 2.3.1.9, 2.3.1.16
   Acetyl-CoA + (4Z,7Z,10Z,13Z,16Z,19Z)-Docosahexaenoyl-CoA <-> CoA + (6Z,9Z,12Z,15Z,18Z,21Z)-3-Oxotetracosahexa-6,9,12,15,18,21-enoyl-CoA  (cytosol)
   Genes: EABAIN_08110 or EABAIN_09725

15. rxn07743, EC 2.3.1.9, 2.3.1.16
   Acetyl-CoA + (4Z,7Z,10Z,13Z,16Z)-Docosapentaenoyl-CoA <-> CoA + (6Z,9Z,12Z,15Z,18Z)-3-Oxotetracosapenta-6,9,12,15,18-enoyl-CoA  (cytosol)
   Genes: EABAIN_08110 or EABAIN_09725

16. 7-methyl-3-oxo-6-octenoyl-CoA:acetyl-CoA C-acyltransferase, EC 2.3.1.9, 2.3.1.16
   CoA + 7-Methyl-3-oxo-6-octenoyl-CoA <-> Acetyl-CoA + 5-Methylhex-4-enoyl-CoA  (cytosol)
   Genes: EABAIN_08110 or EABAIN_09725

17. 3-methylcrotonyl-CoA:acetyl-CoA C-acyltransferase, EC 2.3.1.9, 2.3.1.16
   CoA + 5-Methyl-3-oxo-4-hexenoyl-CoA <-> H+ + Acetyl-CoA + Dimethylacryloyl-CoA  (cytosol)
   Genes: EABAIN_08110 or EABAIN_09725

18. acetyl-CoA C-acyltransferase, putative / 3-ketoacyl-CoA thiolase, putative, EC 2.3.1.9, 2.3.1.16
   CoA + 3alpha,7alpha-Dihydroxy-5beta-24-oxocholestanoyl-CoA -> Propionyl-CoA + Chenodeoxyglycocholoyl-CoA  (cytosol)
   Genes: EABAIN_08110 or EABAIN_09725

19. 3-ketoacyl-CoA thiolase, EC 2.3.1.9, 2.3.1.16
   CoA + 3-Oxostearoyl-CoA -> H+ + Acetyl-CoA + Palmitoyl-CoA  (cytosol)
   Genes: EABAIN_08110 or EABAIN_09725